Microbial metabolism in diverse environments - Rhodococcus sp. PD04 (part 1 of 3)
KEGG pathway rhpd01120
Organism: Rhodococcus sp. PD04 (Prokaryotes > Bacteria > Actinomycetota > Rhodococcus)
Derived from the reference map by orthology, which does not show that the pathway is active here.
Only part of this genome's gene assignments is listed here.
Class: Pathway map

Pentose phosphate pathway (Pentose phosphate cycle) (module M00004, complete in this genome)
(1) beta-D-Glucose 6-phosphate <=> D-Glucono-1,5-lactone 6-phosphate. beta-D-Glucose 6-phosphate + NADP+ <=> D-Glucono-1,5-lactone 6-phosphate + NADPH + H+ (R02736, EC 1.1.1.363, 1.1.1.49). Catalysed by glucose-6-phosphate 1-dehydrogenase: zwf (U9J23_11090). Alternatively: beta-D-Glucose 6-phosphate + NAD+ <=> D-Glucono-1,5-lactone 6-phosphate + NADH + H+ (R10907, EC 1.1.1.363). Catalysed by glucose-6-phosphate 1-dehydrogenase: zwf.
(2) D-Glucono-1,5-lactone 6-phosphate <=> 6-Phospho-D-gluconate. D-Glucono-1,5-lactone 6-phosphate + H2O <=> 6-Phospho-D-gluconate (R02035, EC 3.1.1.31). Catalysed by 6-phosphogluconolactonase: pgl (U9J23_11080).
(3) 6-Phospho-D-gluconate <=> D-Ribulose 5-phosphate. 6-Phospho-D-gluconate + NADP+ <=> D-Ribulose 5-phosphate + CO2 + NADPH + H+ (R01528, EC 1.1.1.44). Catalysed by 6-phosphogluconate dehydrogenase: gndA (U9J23_13210). Alternatively: 6-Phospho-D-gluconate + NAD+ <=> D-Ribulose 5-phosphate + CO2 + NADH + H+ (R10221, EC 1.1.1.343). Catalysed by 6-phosphogluconate dehydrogenase: gndA.
(4) D-Ribulose 5-phosphate <=> D-Xylulose 5-phosphate (R01529, EC 5.1.3.1). Catalysed by ribulose-phosphate 3-epimerase: rpe (U9J23_10970).
(5) From the product of step 3: D-Ribulose 5-phosphate <=> D-Ribose 5-phosphate. D-Ribose 5-phosphate <=> D-Ribulose 5-phosphate (R01056, EC 5.3.1.6). Catalysed by ribose 5-phosphate isomerase B: U9J23_09090.
(6) D-Ribose 5-phosphate + D-Xylulose 5-phosphate <=> Sedoheptulose 7-phosphate + D-Glyceraldehyde 3-phosphate. Sedoheptulose 7-phosphate + D-Glyceraldehyde 3-phosphate <=> D-Ribose 5-phosphate + D-Xylulose 5-phosphate (R01641, EC 2.2.1.1). Catalysed by transketolase: tkt (U9J23_11100), U9J23_11785, U9J23_11790.
(7) Sedoheptulose 7-phosphate + D-Glyceraldehyde 3-phosphate <=> D-Erythrose 4-phosphate + D-Fructose 6-phosphate (R08575, EC 2.2.1.2). Catalysed by transaldolase: tal (U9J23_11095).
(8) D-Erythrose 4-phosphate + D-Xylulose 5-phosphate <=> D-Fructose 6-phosphate + D-Glyceraldehyde 3-phosphate. D-Fructose 6-phosphate + D-Glyceraldehyde 3-phosphate <=> D-Erythrose 4-phosphate + D-Xylulose 5-phosphate (R01067, EC 2.2.1.1). Catalysed by transketolase: tkt, U9J23_11785, U9J23_11790.
(9) D-Fructose 6-phosphate <=> alpha-D-Glucose 6-phosphate. alpha-D-Glucose 6-phosphate <=> D-Fructose 6-phosphate (R13199, EC 5.3.1.9). Catalysed by glucose-6-phosphate isomerase: pgi (U9J23_05030), pgi (U9J23_21520).
(10) alpha-D-Glucose 6-phosphate <=> beta-D-Glucose 6-phosphate (R02739, EC 5.3.1.9). Catalysed by glucose-6-phosphate isomerase: pgi.

Benzoate degradation, benzoate => catechol / methylbenzoate => methylcatechol (module M00551, complete in this genome)
(1) Benzoate <=> (1R,6S)-1,6-Dihydroxycyclohexa-2,4-diene-1-carboxylate. Benzoate + NADH + H+ + Oxygen <=> (1R,6S)-1,6-Dihydroxycyclohexa-2,4-diene-1-carboxylate + NAD+ (R05621, EC 1.14.12.10). Catalysed by benzoate/toluate 1,2-dioxygenase subunit alpha: benA (U9J23_23190); benzoate/toluate 1,2-dioxygenase subunit beta: benB (U9J23_23195); benzoate/toluate 1,2-dioxygenase reductase component: benC (U9J23_23200).
(2) (1R,6S)-1,6-Dihydroxycyclohexa-2,4-diene-1-carboxylate <=> Catechol. (1R,6S)-1,6-Dihydroxycyclohexa-2,4-diene-1-carboxylate + NAD+ <=> Catechol + NADH + CO2 + H+ (R00813, EC 1.3.1.25). Catalysed by dihydroxycyclohexadiene carboxylate dehydrogenase: benD (U9J23_23205).
(3) New starting compound: Toluate <=> cis-1,2-Dihydroxy-4-methylcyclohexa-3,5-diene-1-carboxylate. Toluate + Oxygen + NADH + H+ <=> cis-1,2-Dihydroxy-4-methylcyclohexa-3,5-diene-1-carboxylate + NAD+ (R05290, EC 1.14.12.-). Catalysed by benzoate/toluate 1,2-dioxygenase subunit alpha: benA; benzoate/toluate 1,2-dioxygenase subunit beta: benB; benzoate/toluate 1,2-dioxygenase reductase component: benC.
(4) cis-1,2-Dihydroxy-4-methylcyclohexa-3,5-diene-1-carboxylate <=> 4-Methylcatechol. cis-1,2-Dihydroxy-4-methylcyclohexa-3,5-diene-1-carboxylate + NAD+ <=> 4-Methylcatechol + CO2 + NADH + H+ (R05292, EC 1.3.1.67). Catalysed by dihydroxycyclohexadiene carboxylate dehydrogenase: benD.
(5) New starting compound: o-Toluate <=> 1,2-Dihydroxy-6-methylcyclohexa-3,5-dienecarboxylate. o-Toluate + Oxygen + NADH + H+ <=> 1,2-Dihydroxy-6-methylcyclohexa-3,5-dienecarboxylate + NAD+ (R05428, EC 1.14.12.-). Catalysed by benzoate/toluate 1,2-dioxygenase subunit alpha: benA; benzoate/toluate 1,2-dioxygenase subunit beta: benB; benzoate/toluate 1,2-dioxygenase reductase component: benC.
(6) 1,2-Dihydroxy-6-methylcyclohexa-3,5-dienecarboxylate <=> 2,3-Dihydroxytoluene. 1,2-Dihydroxy-6-methylcyclohexa-3,5-dienecarboxylate + NAD+ <=> 2,3-Dihydroxytoluene + NADH + CO2 + H+ (R05314, EC 1.3.1.68). Catalysed by dihydroxycyclohexadiene carboxylate dehydrogenase: benD.
(7) New starting compound: m-Methylbenzoate <=> 1,6-Dihydroxy-5-methylcyclohexa-2,4-dienecarboxylate. m-Methylbenzoate + NADH + Oxygen + H+ <=> 1,6-Dihydroxy-5-methylcyclohexa-2,4-dienecarboxylate + NAD+ (R05665, EC 1.14.12.-). Catalysed by benzoate/toluate 1,2-dioxygenase subunit alpha: benA; benzoate/toluate 1,2-dioxygenase subunit beta: benB; benzoate/toluate 1,2-dioxygenase reductase component: benC.
(8) 1,6-Dihydroxy-5-methylcyclohexa-2,4-dienecarboxylate <=> 2,3-Dihydroxytoluene. 1,6-Dihydroxy-5-methylcyclohexa-2,4-dienecarboxylate + NAD+ <=> 2,3-Dihydroxytoluene + CO2 + NADH + H+ (R05309, EC 1.3.1.-). Catalysed by dihydroxycyclohexadiene carboxylate dehydrogenase: benD.

Trans-cinnamate degradation, trans-cinnamate => acetyl-CoA (module M00545, complete in this genome)
(1) trans-Cinnamate <=> cis-3-(3-Carboxyethenyl)-3,5-cyclohexadiene-1,2-diol. trans-Cinnamate + Oxygen + NADH + H+ <=> cis-3-(3-Carboxyethenyl)-3,5-cyclohexadiene-1,2-diol + NAD+ (R06783, EC 1.14.12.19). Catalysed by 3-phenylpropionate/trans-cinnamate dioxygenase ferredoxin reductase component: U9J23_01745, U9J23_09065, U9J23_22900.
(2) cis-3-(3-Carboxyethenyl)-3,5-cyclohexadiene-1,2-diol <=> trans-2,3-Dihydroxycinnamate. Reaction R06785.
(3) From the substrate of step 1: trans-Cinnamate => trans-3-Hydroxycinnamate. Reaction R06781.
(4) trans-3-Hydroxycinnamate <=> trans-2,3-Dihydroxycinnamate. trans-3-Hydroxycinnamate + Oxygen + NADH + H+ <=> trans-2,3-Dihydroxycinnamate + H2O + NAD+ (R06787, EC 1.14.13.127). Catalysed by 3-(3-hydroxy-phenyl)propionate hydroxylase: U9J23_07060, U9J23_15880.
(5) trans-2,3-Dihydroxycinnamate <=> 2-Hydroxy-6-ketononatrienedioate. trans-2,3-Dihydroxycinnamate + Oxygen <=> 2-Hydroxy-6-ketononatrienedioate (R06788, EC 1.13.11.16). Catalysed by 2,3-dihydroxyphenylpropionate 1,2-dioxygenase: U9J23_25415.
(6) 2-Hydroxy-6-ketononatrienedioate <=> 2-Hydroxy-2,4-pentadienoate. 2-Hydroxy-6-ketononatrienedioate + H2O <=> 2-Hydroxy-2,4-pentadienoate + Fumarate (R06789, EC 3.7.1.14). Catalysed by 2-hydroxy-6-oxonona-2,4-dienedioate hydrolase: U9J23_07360, U9J23_25410.
(7) 2-Hydroxy-2,4-pentadienoate <=> 4-Hydroxy-2-oxopentanoate. 2-Hydroxy-2,4-pentadienoate + H2O <=> 4-Hydroxy-2-oxopentanoate (R02601, EC 4.2.1.80). Catalysed by 2-keto-4-pentenoate hydratase: U9J23_03610, U9J23_23650, U9J23_24810.
(8) 4-Hydroxy-2-oxopentanoate <=> Acetaldehyde. Acetaldehyde + Pyruvate <=> 4-Hydroxy-2-oxopentanoate (R00750, EC 4.1.3.39). Catalysed by 4-hydroxy 2-oxovalerate aldolase: dmpG (U9J23_23640), dmpG (U9J23_24760).
(9) Acetaldehyde <=> Acetyl-CoA. Acetaldehyde + CoA + NAD+ <=> Acetyl-CoA + NADH + H+ (R00228, EC 1.2.1.10). Catalysed by acetaldehyde dehydrogenase: U9J23_23645, U9J23_24755.

Ectoine biosynthesis, aspartate => ectoine (module M00033, complete in this genome)
(1) L-Aspartate <=> 4-Phospho-L-aspartate. ATP + L-Aspartate <=> ADP + 4-Phospho-L-aspartate (R00480, EC 2.7.2.4). Catalysed by aspartate kinase: U9J23_01960.
(2) 4-Phospho-L-aspartate <=> L-Aspartate 4-semialdehyde. L-Aspartate 4-semialdehyde + Orthophosphate + NADP+ <=> 4-Phospho-L-aspartate + NADPH + H+ (R02291, EC 1.2.1.11). Catalysed by aspartate-semialdehyde dehydrogenase: U9J23_01965.
(3) L-Aspartate 4-semialdehyde <=> L-2,4-Diaminobutanoate. L-Glutamate + L-Aspartate 4-semialdehyde <=> 2-Oxoglutarate + L-2,4-Diaminobutanoate (R06977, EC 2.6.1.76). Catalysed by diaminobutyrate-2-oxoglutarate transaminase: ectB (U9J23_09360).
(4) L-2,4-Diaminobutanoate <=> N(gamma)-Acetyldiaminobutyrate. L-2,4-Diaminobutanoate + Acetyl-CoA <=> N(gamma)-Acetyldiaminobutyrate + CoA (R06978, EC 2.3.1.178). Catalysed by L-2,4-diaminobutyric acid acetyltransferase: ectA (U9J23_09365).
(5) N(gamma)-Acetyldiaminobutyrate <=> Ectoine. N(gamma)-Acetyldiaminobutyrate <=> H2O + Ectoine (R06979, EC 4.2.1.108). Catalysed by L-ectoine synthase: U9J23_09355.

Assimilatory sulfate reduction, sulfate => H2S (module M00176, complete in this genome)
(1) Sulfate <=> Adenylyl sulfate. ATP + Sulfate <=> Diphosphate + Adenylyl sulfate (R00529, EC 2.7.7.4). Catalysed by bifunctional enzyme CysN/CysC: cysC (U9J23_08320); sulfate adenylyltransferase subunit 1: U9J23_15170; sulfate adenylyltransferase subunit 2: cysD (U9J23_08315), cysD (U9J23_15165).
(2) Adenylyl sulfate <=> 3'-Phosphoadenylyl sulfate. ATP + Adenylyl sulfate <=> ADP + 3'-Phosphoadenylyl sulfate (R00509, EC 2.7.1.25). Catalysed by bifunctional enzyme CysN/CysC: cysC.
(3) 3'-Phosphoadenylyl sulfate <=> Sulfite. Thioredoxin + 3'-Phosphoadenylyl sulfate <=> Thioredoxin disulfide + Sulfite + Adenosine 3',5'-bisphosphate (R02021, EC 1.8.4.8). Catalysed by phosphoadenosine phosphosulfate reductase: U9J23_15160.
(4) Sulfite <=> Hydrogen sulfide. Hydrogen sulfide + 3 NADP+ + 3 H2O <=> Sulfite + 3 NADPH + 3 H+ (R00858, EC 1.8.1.2). Catalysed by sulfite reductase (NADPH) flavoprotein alpha-component: U9J23_08040, U9J23_24335. Alternatively: Hydrogen sulfide + 6 Oxidized ferredoxin + 3 H2O <=> Sulfite + 6 Reduced ferredoxin + 6 H+ (R00859, EC 1.8.7.1). Catalysed by sulfite reductase (ferredoxin): U9J23_15155.

Methylcitrate cycle (module M00982, complete in this genome)
(1) Oxaloacetate + Propanoyl-CoA <=> 2-Methylcitrate. 2-Methylcitrate + CoA <=> Propanoyl-CoA + Oxaloacetate + H2O (R00931, EC 2.3.3.5). Catalysed by 2-methylcitrate synthase: U9J23_26160.
(2) 2-Methylcitrate <=> 2-Methyl-trans-aconitate. Reaction R11263.
(3) 2-Methyl-trans-aconitate <=> (Z)-But-2-ene-1,2,3-tricarboxylate. Reaction R11264.
- Alternative to steps 2-3: 2-Methylcitrate <=> (Z)-But-2-ene-1,2,3-tricarboxylate. 2-Methylcitrate <=> (Z)-But-2-ene-1,2,3-tricarboxylate + H2O (R04424, EC 4.2.1.79). Catalysed by 2-methylcitrate dehydratase: prpD (U9J23_26150).
(4) (Z)-But-2-ene-1,2,3-tricarboxylate <=> (2S,3R)-3-Hydroxybutane-1,2,3-tricarboxylate. (2S,3R)-3-Hydroxybutane-1,2,3-tricarboxylate <=> (Z)-But-2-ene-1,2,3-tricarboxylate + H2O (R04425, EC 4.2.1.99). Catalysed by aconitate hydratase A / 2-methylisocitrate dehydratase: U9J23_07425, acnA (U9J23_11200), acnA (U9J23_16765).
(5) (2S,3R)-3-Hydroxybutane-1,2,3-tricarboxylate <=> Succinate. (2S,3R)-3-Hydroxybutane-1,2,3-tricarboxylate <=> Pyruvate + Succinate (R00409, EC 4.1.3.30). Catalysed by isocitrate/methylisocitrate lyase: aceA (U9J23_18440); methylisocitrate lyase: prpB (U9J23_26155).
(6) Succinate <=> Fumarate. Quinone + Succinate <=> Hydroquinone + Fumarate (R02164, EC 1.3.5.1). Catalysed by succinate dehydrogenase flavoprotein subunit: sdhA (U9J23_16725); succinate dehydrogenase iron-sulfur subunit: U9J23_16730; succinate dehydrogenase cytochrome b subunit: sdhC (U9J23_16715).
(7) Fumarate <=> (S)-Malate. (S)-Malate <=> Fumarate + H2O (R01082, EC 4.2.1.2). Catalysed by fumarate hydratase, class I: U9J23_06430; fumarate hydratase, class II: U9J23_05855.
(8) (S)-Malate <=> Oxaloacetate. (S)-Malate + Quinone <=> Oxaloacetate + Hydroquinone (R00361, EC 1.1.5.4). Catalysed by malate dehydrogenase (quinone): mqo (U9J23_09750), mqo (U9J23_11830).

Catechol ortho-cleavage, catechol => 3-oxoadipate (module M00568, complete in this genome)
(1) Catechol <=> cis,cis-Muconate. Catechol + Oxygen <=> cis,cis-Muconate (R00817, EC 1.13.11.1). Catalysed by catechol 1,2-dioxygenase: catA (U9J23_22830).
(2) cis,cis-Muconate <=> (S)-5-Oxo-2,5-dihydrofuran-2-acetate (R06989, EC 5.5.1.1). Catalysed by muconate cycloisomerase: U9J23_22825.
(3) (S)-5-Oxo-2,5-dihydrofuran-2-acetate <=> 2-Oxo-2,3-dihydrofuran-5-acetate (R06990, EC 5.3.3.4). Catalysed by muconolactone D-isomerase: catC (U9J23_22820).
(4) 2-Oxo-2,3-dihydrofuran-5-acetate <=> 3-Oxoadipate. 2-Oxo-2,3-dihydrofuran-5-acetate + H2O <=> 3-Oxoadipate (R02991, EC 3.1.1.24). Catalysed by 3-oxoadipate enol-lactonase / 4-carboxymuconolactone decarboxylase: pcaD (U9J23_22705).

Dissimilatory nitrate reduction, nitrate => ammonia (module M00530, complete in this genome)
(1) Nitrate <=> Nitrite. Nitrite + Acceptor + H2O <=> Nitrate + Reduced acceptor (R00798, EC 1.7.99.-). Catalysed by nitrate reductase / nitrite oxidoreductase, alpha subunit: U9J23_09895; nitrate reductase / nitrite oxidoreductase, beta subunit: narH (U9J23_09900); nitrate reductase gamma subunit: narI (U9J23_09910). Alternatively: Nitrate + Hydroquinone <=> Nitrite + Quinone + H2O (R09497, EC 1.7.5.1). Catalysed by nitrate reductase / nitrite oxidoreductase, alpha subunit: U9J23_09895; nitrate reductase / nitrite oxidoreductase, beta subunit: narH; nitrate reductase gamma subunit: narI.
(2) Nitrite <=> Ammonia. Ammonia + 3 NAD+ + 2 H2O <=> Nitrite + 3 NADH + 3 H+ (R00787, EC 1.7.1.15). Catalysed by nitrite reductase (NADH) large subunit: nirB (U9J23_16130); nitrite reductase (NADH) small subunit: nirD (U9J23_16125).

Phosphate acetyltransferase-acetate kinase pathway, acetyl-CoA => acetate (module M00579, complete in this genome)
(1) Acetyl-CoA <=> Acetyl phosphate. Acetyl-CoA + Orthophosphate <=> CoA + Acetyl phosphate (R00230, EC 2.3.1.8). Catalysed by phosphate acetyltransferase: pta (U9J23_18865).
(2) Acetyl phosphate <=> Acetate. ATP + Acetate <=> ADP + Acetyl phosphate (R00315, EC 2.7.2.1). Catalysed by acetate kinase: U9J23_18860.

Reductive citrate cycle (Arnon-Buchanan cycle) (module M00173, partly present)
(1) Acetyl-CoA <=> Pyruvate. 2 Reduced ferredoxin + Acetyl-CoA + CO2 + 2 H+ <=> 2 Oxidized ferredoxin + Pyruvate + CoA (R01196, EC 1.2.7.11). Catalysed by 2-oxoglutarate/2-oxoacid ferredoxin oxidoreductase subunit alpha: U9J23_20870, U9J23_23005; 2-oxoglutarate/2-oxoacid ferredoxin oxidoreductase subunit beta: U9J23_20865, U9J23_23000.
(2) Pyruvate <=> Phosphoenolpyruvate. ATP + Pyruvate + H2O <=> AMP + Phosphoenolpyruvate + Orthophosphate (R00199, EC 2.7.9.2). Catalysed by pyruvate, water dikinase: ppsA (U9J23_13810).
(3) Phosphoenolpyruvate <=> Oxaloacetate. Orthophosphate + Oxaloacetate <=> H2O + Phosphoenolpyruvate + CO2 (R00345, EC 4.1.1.31). Catalysed by phosphoenolpyruvate carboxylase: ppc (U9J23_11040).
- Alternative to steps 2-3: Pyruvate <=> Oxaloacetate. ATP + Pyruvate + HCO3- <=> ADP + Orthophosphate + Oxaloacetate (R00344, EC 6.4.1.1). Catalysed by pyruvate carboxylase: U9J23_09420.
(4) Oxaloacetate <=> (S)-Malate. Reaction R00342.
(5) (S)-Malate <=> Fumarate. Reaction R01082 (U9J23_06430, U9J23_05855), as in step 7 of module M00982.
(6) Fumarate <=> Succinate. Reaction R02164 (sdhA, U9J23_16730, sdhC), as in step 6 of module M00982.
(7) Succinate <=> Succinyl-CoA. ATP + Succinate + CoA <=> ADP + Orthophosphate + Succinyl-CoA (R00405, EC 6.2.1.5). Catalysed by succinyl-CoA synthetase alpha subunit: sucD (U9J23_05060); succinyl-CoA synthetase beta subunit: sucC (U9J23_05055).
(8) Succinyl-CoA <=> 2-Oxoglutarate. 2 Reduced ferredoxin + Succinyl-CoA + CO2 + 2 H+ <=> 2 Oxidized ferredoxin + 2-Oxoglutarate + CoA (R01197, EC 1.2.7.11, 1.2.7.3). Catalysed by 2-oxoglutarate/2-oxoacid ferredoxin oxidoreductase subunit alpha: U9J23_20870, U9J23_23005; 2-oxoglutarate/2-oxoacid ferredoxin oxidoreductase subunit beta: U9J23_20865, U9J23_23000.
(9) 2-Oxoglutarate <=> Isocitrate. Isocitrate + NADP+ <=> 2-Oxoglutarate + CO2 + NADPH + H+ (R00267, EC 1.1.1.42). Catalysed by isocitrate dehydrogenase: U9J23_11910, U9J23_16775.
(10) Isocitrate <=> cis-Aconitate. Isocitrate <=> cis-Aconitate + H2O (R01900, EC 4.2.1.3). Catalysed by aconitate hydratase A / 2-methylisocitrate dehydratase: U9J23_07425, acnA.
(11) cis-Aconitate <=> Citrate. Citrate <=> cis-Aconitate + H2O (R01325, EC 4.2.1.3). Catalysed by aconitate hydratase A / 2-methylisocitrate dehydratase: U9J23_07425, acnA.
(12) Citrate <=> (3S)-Citryl-CoA. Reaction R01322.
(13) (3S)-Citryl-CoA <=> Oxaloacetate + Acetyl-CoA. Reaction R00354.

Catechol meta-cleavage, catechol => acetyl-CoA / 4-methylcatechol => propanoyl-CoA (module M00569, partly present)
(1) Catechol <=> 2-Hydroxymuconate semialdehyde. Reaction R00816.
(2) 2-Hydroxymuconate semialdehyde <=> 2-Hydroxymuconate. 2-Hydroxymuconate semialdehyde + NAD+ + H2O <=> 2-Hydroxymuconate + NADH + H+ (R02762, EC 1.2.1.85). Catalysed by aminomuconate-semialdehyde/2-hydroxymuconate-6-semialdehyde dehydrogenase: U9J23_24765.
(3) 2-Hydroxymuconate <=> gamma-Oxalocrotonate (R03966, EC 5.3.2.6). Catalysed by 4-oxalocrotonate tautomerase: U9J23_14030, U9J23_24800, U9J23_25685.
(4) gamma-Oxalocrotonate <=> 2-Hydroxy-2,4-pentadienoate. gamma-Oxalocrotonate <=> 2-Hydroxy-2,4-pentadienoate + CO2 (R02602, EC 4.1.1.77). Catalysed by 2-oxo-3-hexenedioate decarboxylase: U9J23_24805.
- Alternative to steps 2-4: 2-Hydroxymuconate semialdehyde <=> 2-Hydroxy-2,4-pentadienoate. 2-Hydroxy-2,4-pentadienoate + Formate <=> 2-Hydroxymuconate semialdehyde + H2O (R02604, EC 3.7.1.9). Catalysed by 2-hydroxymuconate-semialdehyde hydrolase: U9J23_19980.
(5) 2-Hydroxy-2,4-pentadienoate <=> 4-Hydroxy-2-oxopentanoate. Reaction R02601 (U9J23_03610, U9J23_23650, U9J23_24810), as in step 7 of module M00545.
(6) 4-Hydroxy-2-oxopentanoate <=> Pyruvate + Acetaldehyde. Reaction R00750 (dmpG), as in step 8 of module M00545.
(7) Acetaldehyde <=> Acetyl-CoA. Reaction R00228 (U9J23_23645, U9J23_24755), as in step 9 of module M00545.
(8) New starting compound: 4-Methylcatechol <=> 2-Hydroxy-5-methyl-cis,cis-muconic semialdehyde. Reaction R05295.
(9) 2-Hydroxy-5-methyl-cis,cis-muconic semialdehyde <=> 2-Hydroxy-5-methyl-cis,cis-muconate. 2-Hydroxy-5-methyl-cis,cis-muconic semialdehyde + NAD+ + H2O <=> 2-Hydroxy-5-methyl-cis,cis-muconate + NADH + H+ (R05353, EC 1.2.1.85). Catalysed by aminomuconate-semialdehyde/2-hydroxymuconate-6-semialdehyde dehydrogenase: U9J23_24765.
(10) 2-Hydroxy-5-methyl-cis,cis-muconate <=> 2-Oxo-5-methyl-cis-muconate (R05389, EC 5.3.2.6). Catalysed by 4-oxalocrotonate tautomerase: U9J23_14030, U9J23_24800, U9J23_25685.
(11) 2-Oxo-5-methyl-cis-muconate <=> 2-Hydroxy-cis-hex-2,4-dienoate. 2-Oxo-5-methyl-cis-muconate <=> 2-Hydroxy-cis-hex-2,4-dienoate + CO2 (R05374, EC 4.1.1.77). Catalysed by 2-oxo-3-hexenedioate decarboxylase: U9J23_24805.
- Alternative to steps 9-11: 2-Hydroxy-5-methyl-cis,cis-muconic semialdehyde <=> 2-Hydroxy-cis-hex-2,4-dienoate. 2-Hydroxy-5-methyl-cis,cis-muconic semialdehyde + H2O <=> Formate + 2-Hydroxy-cis-hex-2,4-dienoate (R05865, EC 3.7.1.9). Catalysed by 2-hydroxymuconate-semialdehyde hydrolase: U9J23_19980.
(12) 2-Hydroxy-cis-hex-2,4-dienoate <=> 4-Hydroxy-2-oxohexanoic acid. Reaction R05864.
(13) 4-Hydroxy-2-oxohexanoic acid <=> Pyruvate + Propanal. Reaction R05298.
(14) Propanal <=> Propanoyl-CoA. Reaction R09097.

Reductive pentose phosphate cycle (Calvin cycle) (module M00165, partly present)
(1) CO2 + D-Ribulose 1,5-bisphosphate <=> 3-Phospho-D-glycerate. Reaction R00024.
(2) 3-Phospho-D-glycerate <=> 3-Phospho-D-glyceroyl phosphate. ATP + 3-Phospho-D-glycerate <=> ADP + 3-Phospho-D-glyceroyl phosphate (R01512, EC 2.7.2.3). Catalysed by phosphoglycerate kinase: U9J23_11025.
(3) 3-Phospho-D-glyceroyl phosphate <=> D-Glyceraldehyde 3-phosphate. D-Glyceraldehyde 3-phosphate + Orthophosphate + NAD+ <=> 3-Phospho-D-glyceroyl phosphate + NADH + H+ (R01061, EC 1.2.1.12). Catalysed by glyceraldehyde 3-phosphate dehydrogenase (phosphorylating): gap (U9J23_11020), U9J23_12320.
(4) D-Glyceraldehyde 3-phosphate <=> Glycerone phosphate (R01015, EC 5.3.1.1). Catalysed by triosephosphate isomerase (TIM): tpiA (U9J23_11030).
(5) D-Glyceraldehyde 3-phosphate + Glycerone phosphate <=> D-Fructose 1,6-bisphosphate. D-Fructose 1,6-bisphosphate <=> Glycerone phosphate + D-Glyceraldehyde 3-phosphate (R01068, EC 4.1.2.13). Catalysed by fructose-bisphosphate aldolase, class II: fbaA (U9J23_19295).
(6) D-Fructose 1,6-bisphosphate <=> D-Fructose 6-phosphate. D-Fructose 1,6-bisphosphate + H2O <=> D-Fructose 6-phosphate + Orthophosphate (R00762, EC 3.1.3.11). Catalysed by fructose-1,6-bisphosphatase II: glpX (U9J23_05860).
(7) D-Fructose 6-phosphate + D-Glyceraldehyde 3-phosphate <=> D-Erythrose 4-phosphate + D-Xylulose 5-phosphate. Reaction R01067 (tkt, U9J23_11785, U9J23_11790), as in step 8 of module M00004.
(8) D-Erythrose 4-phosphate + Glycerone phosphate <=> Sedoheptulose 1,7-bisphosphate. Sedoheptulose 1,7-bisphosphate <=> Glycerone phosphate + D-Erythrose 4-phosphate (R01829, EC 4.1.2.13). Catalysed by fructose-bisphosphate aldolase, class II: fbaA.
(9) From the product of step 7: D-Erythrose 4-phosphate + D-Fructose 6-phosphate <=> Sedoheptulose 7-phosphate + D-Glyceraldehyde 3-phosphate. Reaction R08575 (tal), as in step 7 of module M00004.
(10) From the product of step 8: Sedoheptulose 1,7-bisphosphate <=> Sedoheptulose 7-phosphate. Reaction R01845.
(11) Sedoheptulose 7-phosphate + D-Glyceraldehyde 3-phosphate <=> D-Ribose 5-phosphate + D-Xylulose 5-phosphate. Reaction R01641 (tkt, U9J23_11785, U9J23_11790), as in step 6 of module M00004.
(12) D-Ribose 5-phosphate <=> D-Ribulose 5-phosphate. Reaction R01056 (U9J23_09090), as in step 5 of module M00004.
(13) From the product of step 11: D-Xylulose 5-phosphate <=> D-Ribulose 5-phosphate. Reaction R01529 (rpe), as in step 4 of module M00004.
(14) D-Ribulose 5-phosphate <=> D-Ribulose 1,5-bisphosphate. Reaction R01523.

F420 biosynthesis, archaea (module M00378, partly present)
(1) 5-Amino-6-(1-D-ribitylamino)uracil <=> 5-Amino-5-(4-hydroxybenzyl)-6-(D-ribitylimino)-5,6-dihydrouracil. 5-Amino-6-(1-D-ribitylamino)uracil + L-Tyrosine + S-Adenosyl-L-methionine <=> 5-Amino-5-(4-hydroxybenzyl)-6-(D-ribitylimino)-5,6-dihydrouracil + Iminoglycine + L-Methionine + 5'-Deoxyadenosine (R12161, EC 2.5.1.147). Catalysed by FO synthase: U9J23_06560.
(2) 5-Amino-5-(4-hydroxybenzyl)-6-(D-ribitylimino)-5,6-dihydrouracil <=> 7,8-Didemethyl-8-hydroxy-5-deazariboflavin. 5-Amino-5-(4-hydroxybenzyl)-6-(D-ribitylimino)-5,6-dihydrouracil + S-Adenosyl-L-methionine <=> 7,8-Didemethyl-8-hydroxy-5-deazariboflavin + Ammonia + L-Methionine + 5'-Deoxyadenosine (R12162, EC 4.3.1.32). Catalysed by FO synthase: U9J23_06560.
(3) New starting compound: (2S)-2-Phospholactate <=> (2S)-Lactyl-2-diphospho-5'-guanosine. (2S)-2-Phospholactate + GTP <=> (2S)-Lactyl-2-diphospho-5'-guanosine + Diphosphate (R09397, EC 2.7.7.68). Catalysed by 2-phospho-L-lactate/phosphoenolpyruvate guanylyltransferase: cofC (U9J23_15340).
(4) (2S)-Lactyl-2-diphospho-5'-guanosine + 7,8-Didemethyl-8-hydroxy-5-deazariboflavin <=> Coenzyme F420-0. 7,8-Didemethyl-8-hydroxy-5-deazariboflavin + (2S)-Lactyl-2-diphospho-5'-guanosine <=> Coenzyme F420-0 + GMP (R09398, EC 2.7.8.28). Catalysed by LPPG:FO 2-phospho-L-lactate transferase: cofD (U9J23_16370).
(5) Coenzyme F420-0 <=> Coenzyme F420-1. Coenzyme F420-0 + GTP + L-Glutamate <=> Coenzyme F420-1 + GDP + Orthophosphate (R09399, EC 6.3.2.31). Catalysed by dehydro coenzyme F420 reductase / coenzyme F420-0:L-glutamate ligase / coenzyme F420-1:gamma-L-glutamate ligase: U9J23_16375.
(6) Coenzyme F420-1 <=> Coenzyme F420. Coenzyme F420-1 + GTP + L-Glutamate <=> Coenzyme F420 + GDP + Orthophosphate (R09400, EC 6.3.2.34). Catalysed by dehydro coenzyme F420 reductase / coenzyme F420-0:L-glutamate ligase / coenzyme F420-1:gamma-L-glutamate ligase: U9J23_16375.

Xylene degradation, xylene => methylbenzoate (module M00537, partly present)
(1) p-Xylene <=> 4-Methylbenzyl alcohol. Reaction R05288.
(2) 4-Methylbenzyl alcohol <=> p-Tolualdehyde. 4-Methylbenzyl alcohol + NAD+ <=> p-Tolualdehyde + NADH + H+ (R05282, EC 1.1.1.90). Catalysed by aryl-alcohol dehydrogenase: U9J23_01875.
(3) p-Tolualdehyde <=> Toluate. p-Tolualdehyde + NADP+ + H2O <=> Toluate + NADPH + H+ (R05289, EC 1.2.1.28). Catalysed by benzaldehyde dehydrogenase (NAD): U9J23_01530, U9J23_06105.
(4) New starting compound: o-Xylene <=> 2-Methylbenzyl alcohol. Reaction R05442.
(5) 2-Methylbenzyl alcohol <=> 2-Methylbenzaldehyde. 2-Methylbenzyl alcohol + NAD+ <=> 2-Methylbenzaldehyde + NADH + H+ (R05348, EC 1.1.1.90). Catalysed by aryl-alcohol dehydrogenase: U9J23_01875.
(6) 2-Methylbenzaldehyde <=> o-Toluate. 2-Methylbenzaldehyde + NADP+ + H2O <=> o-Toluate + NADPH + H+ (R05663, EC 1.2.1.28). Catalysed by benzaldehyde dehydrogenase (NAD): U9J23_01530, U9J23_06105.
(7) New starting compound: m-Xylene <=> 3-Methylbenzyl alcohol. Reaction R05443.
(8) 3-Methylbenzyl alcohol <=> 3-Methylbenzaldehyde. 3-Methylbenzyl alcohol + NAD+ <=> 3-Methylbenzaldehyde + NADH + H+ (R05347, EC 1.1.1.90). Catalysed by aryl-alcohol dehydrogenase: U9J23_01875.
(9) 3-Methylbenzaldehyde <=> m-Methylbenzoate. 3-Methylbenzaldehyde + NADP+ + H2O <=> m-Methylbenzoate + NADPH + H+ (R05664, EC 1.2.1.28). Catalysed by benzaldehyde dehydrogenase (NAD): U9J23_01530, U9J23_06105.

Toluene degradation, toluene => benzoate (module M00538, partly present)
(1) Toluene <=> Benzyl alcohol. Reaction R02550.
(2) Benzyl alcohol <=> Benzaldehyde. Benzyl alcohol + NAD+ <=> Benzaldehyde + NADH + H+ (R01763, EC 1.1.1.90). Catalysed by aryl-alcohol dehydrogenase: U9J23_01875.
(3) Benzaldehyde <=> Benzoate. Benzaldehyde + NAD+ + H2O <=> Benzoate + NADH + H+ (R01419, EC 1.2.1.28). Catalysed by benzaldehyde dehydrogenase (NAD): U9J23_01530, U9J23_06105.

Further reactions
- Acetyl-CoA <=> Malonyl-CoA. ATP + Acetyl-CoA + HCO3- <=> ADP + Orthophosphate + Malonyl-CoA (R00742, EC 6.4.1.2). Catalysed by acetyl-CoA/propionyl-CoA/long-chain acyl-CoA carboxylase, biotin carboxylase, biotin carboxyl carrier protein: U9J23_16520; acetyl-CoA/propionyl-CoA carboxylase carboxyl transferase subunit: U9J23_14915.
- 3-Hydroxypropionyl-CoA <=> Propenoyl-CoA. 3-Hydroxypropionyl-CoA <=> Propenoyl-CoA + H2O (R03045, EC 4.2.1.17). Catalysed by enoyl-CoA hydratase: U9J23_08285, U9J23_15625; 3-hydroxyacyl-CoA dehydrogenase / enoyl-CoA hydratase / 3-hydroxybutyryl-CoA epimerase: U9J23_01810.
- Propenoyl-CoA <=> Propanoyl-CoA. Propanoyl-CoA + NADP+ <=> Propenoyl-CoA + NADPH + H+ (R00919, EC 1.3.1.84). Catalysed by acryloyl-coenzyme A reductase: U9J23_24640.
- Propanoyl-CoA <=> (S)-Methylmalonyl-CoA. ATP + Propanoyl-CoA + HCO3- <=> ADP + Orthophosphate + (S)-Methylmalonyl-CoA (R01859, EC 6.4.1.3). Catalysed by acetyl-CoA/propionyl-CoA/long-chain acyl-CoA carboxylase, biotin carboxylase, biotin carboxyl carrier protein: U9J23_16520; acetyl-CoA/propionyl-CoA carboxylase carboxyl transferase subunit: U9J23_14915; propionyl-CoA/long-chain acyl-CoA carboxylase carboxyl transferase subunit: U9J23_16485.
- (S)-Methylmalonyl-CoA <=> (R)-Methylmalonyl-CoA. (R)-Methylmalonyl-CoA <=> (S)-Methylmalonyl-CoA (R02765, EC 5.1.99.1). Catalysed by methylmalonyl-CoA/ethylmalonyl-CoA epimerase: mce (U9J23_08540).
- (R)-Methylmalonyl-CoA <=> Succinyl-CoA (R00833, EC 5.4.99.2). Catalysed by methylmalonyl-CoA mutase: mutA (U9J23_11500), scpA (U9J23_11505); methylmalonyl-CoA mutase, N-terminal domain: U9J23_21495; methylmalonyl-CoA mutase, C-terminal domain: U9J23_21490.
- 2-Methylfumaryl-CoA <=> 3-Methylfumaryl-CoA (R09283, EC 5.4.1.3). Catalysed by 2-methylfumaryl-CoA isomerase: U9J23_23595.
- Crotonoyl-CoA <=> (S)-3-Hydroxybutanoyl-CoA. (S)-3-Hydroxybutanoyl-CoA <=> Crotonoyl-CoA + H2O (R03026, EC 4.2.1.17). Catalysed by enoyl-CoA hydratase: U9J23_08285, U9J23_15625; 3-hydroxyacyl-CoA dehydrogenase / enoyl-CoA hydratase / 3-hydroxybutyryl-CoA epimerase: U9J23_01810.
- (S)-3-Hydroxybutanoyl-CoA <=> Acetoacetyl-CoA. (S)-3-Hydroxybutanoyl-CoA + NAD+ <=> Acetoacetyl-CoA + NADH + H+ (R01975, EC 1.1.1.35). Catalysed by 3-hydroxyacyl-CoA dehydrogenase / enoyl-CoA hydratase / 3-hydroxybutyryl-CoA epimerase: U9J23_01810.
- Acetoacetyl-CoA <=> Acetyl-CoA. 2 Acetyl-CoA <=> CoA + Acetoacetyl-CoA (R00238, EC 2.3.1.16, 2.3.1.9). Catalysed by acetyl-CoA C-acetyltransferase: U9J23_01805, U9J23_02890, U9J23_03075, U9J23_05410, U9J23_08070, U9J23_08545, U9J23_20500, U9J23_21105, U9J23_21385, U9J23_22715, U9J23_23560; acetyl-CoA acyltransferase: U9J23_00765, U9J23_02830, U9J23_03030, U9J23_09170, U9J23_10805, U9J23_21260, U9J23_23135, U9J23_23585.
- (2S)-Ethylmalonyl-CoA <=> (2R)-Ethylmalonyl-CoA (R09979, EC 5.1.99.1). Catalysed by methylmalonyl-CoA/ethylmalonyl-CoA epimerase: mce.
- Oxaloacetate + Acetyl-CoA <=> Citrate. Citrate + CoA <=> Acetyl-CoA + H2O + Oxaloacetate (R00351, EC 2.3.3.1, 2.3.3.5). Catalysed by citrate synthase: U9J23_04515, U9J23_04545; 2-methylcitrate synthase: U9J23_26160.
- Isocitrate <=> Oxalosuccinate. Isocitrate + NADP+ <=> Oxalosuccinate + NADPH + H+ (R01899, EC 1.1.1.42). Catalysed by isocitrate dehydrogenase: U9J23_11910, U9J23_16775.
- Oxalosuccinate <=> 2-Oxoglutarate. Oxalosuccinate <=> 2-Oxoglutarate + CO2 (R00268, EC 1.1.1.42). Catalysed by isocitrate dehydrogenase: U9J23_11910, U9J23_16775.
- 2-Oxoglutarate <=> L-Glutamate. L-Glutamate + NADP+ + H2O <=> 2-Oxoglutarate + Ammonia + NADPH + H+ (R00248, EC 1.4.1.13, 1.4.1.3, 1.4.1.4). Catalysed by glutamate dehydrogenase (NAD(P)+): U9J23_07435; glutamate dehydrogenase (NADP+): gdhA (U9J23_08875); glutamate synthase (NADPH) large chain: gltB (U9J23_00335), U9J23_08045; glutamate synthase (NADPH) small chain: U9J23_00340.
- 5-Aminopentanoate <=> 5-Oxopentanoate. 5-Aminopentanoate + 2-Oxoglutarate <=> 5-Oxopentanoate + L-Glutamate (R02274, EC 2.6.1.48). Catalysed by 4-aminobutyrate aminotransferase / (S)-3-amino-2-methylpropionate transaminase / 5-aminovalerate transaminase: gabT (U9J23_07560).
- 5-Oxopentanoate <=> Glutarate. 5-Oxopentanoate + NAD+ + H2O <=> Glutarate + NADH + H+ (R02401, EC 1.2.1.20). Catalysed by succinate-semialdehyde dehydrogenase / glutarate-semialdehyde dehydrogenase: U9J23_00490, U9J23_05035, U9J23_07555, U9J23_11810, U9J23_25345, U9J23_25515, U9J23_25745.
